AGORA 1.03 Porphyromonas asaccharolytica DSM 20707: Lipopolysaccharide biosynthesis
Organism: Porphyromonas asaccharolytica DSM 20707
29 reactions and 5 genes.

1. 3-Deoxy-D-manno-octulosonate synthase (KDOS)
   D-Arabinose + pyruvate → 3-Deoxy-D-manno-2-octulosonate  (cytosol)
   Genes: unknown gene

2. 3-deoxy-manno-octulosonate cytidylyltransferase (KDOCT2), EC 2.7.7.38
   CTP + 3-Deoxy-D-manno-2-octulosonate → CMP-3-deoxy-D-manno-octulosonate + Diphosphate  (cytosol)
   Genes: g.3543.peg.1265

3. 3-deoxy-D-manno-octulosonic acid transferase (CDOSKT)
   CMP-3-deoxy-D-manno-octulosonate + KDO-lipid IV(A) ⇌ CMP + H+ + KDO(2)-lipid IV(A)  (cytosol)
   Genes: unknown gene

4. Endotoxin Synthesis (lauroyl transferase) (EDTXS1), EC 2.3.1.241
   Dodecanoyl-ACP (n-C12:0ACP) + KDO(2)-lipid IV(A) → acyl carrier protein + KDO(2)-lipid IV(A) with laurate  (cytosol)
   Genes: unknown gene

5. Endotoxin Synthesis (myristoyl transferase) (EDTXS2), EC 2.3.1.243
   KDO(2)-lipid IV(A) with laurate + Myristoyl-ACP (n-C14:0ACP) → acyl carrier protein + KDO(2)-lipid (A)  (cytosol)
   Genes: unknown gene

6. heptosyltransferase I (LPS core synthesis) (HEPT1), EC 2.4
   ADP-L-glycero-D-manno-heptose + KDO(2)-lipid (A) → ADP + H+ + heptosyl-kdo2-lipidA  (cytosol)
   Genes: unknown gene

7. heptosyltransferase II (LPS core synthesis) (HEPT2), EC 2
   ADP-L-glycero-D-manno-heptose + heptosyl-kdo2-lipidA → ADP + H+ + heptosyl-heptosyl-kdo2-lipidA  (cytosol)
   Genes: unknown gene

8. LPS heptose kinase I (LPS core synthesis) (HEPK1)
   ATP + heptosyl-heptosyl-kdo2-lipidA → ADP + H+ + phospho-heptosyl-heptosyl-kdo2-lipidA  (cytosol)
   Genes: unknown gene

9. heptosyltransferase III (LPS core synthesis) (HEPT3)
   ADP-L-glycero-D-manno-heptose + phospho-heptosyl-heptosyl-kdo2-lipidA → ADP + H+ + heptosyl-phospho-heptosyl-heptosyl-kdo2-lipidA  (cytosol)
   Genes: unknown gene

10. LPS heptose kinase II (LPS core synthesis) (HEPK2)
   ATP + heptosyl-phospho-heptosyl-heptosyl-kdo2-lipidA → ADP + H+ + phospho-heptosyl-phospho-heptosyl-heptosyl-kdo2-lipidA  (cytosol)
   Genes: unknown gene

11. 3-deoxy-D-manno-octulosonic acid transferase III (LPS core biosynthesis) (MOAT3C)
   CMP-3-deoxy-D-manno-octulosonate + phospho-heptosyl-phospho-heptosyl-heptosyl-kdo2-lipidA → CMP + H+ + kdo-phospho-heptosyl-phospho-heptosyl-heptosyl-kdo2-lipidA  (cytosol)
   Genes: unknown gene

12. rhamnosyltransferase I (LPS core biosynthesis) (RHAT1)
   dTDP-L-rhamnose + kdo-phospho-heptosyl-phospho-heptosyl-heptosyl-kdo2-lipidA → dTDP + H+ + inner core oligosaccharide lipid A (E coli)  (cytosol)
   Genes: unknown gene

13. glucosyltransferase I (LPS core synthesis) (GLCTR1)
   inner core oligosaccharide lipid A (E coli) + UDPglucose → glucosyl-inner core oligosaccharide lipid A + H+ + UDP  (cytosol)
   Genes: unknown gene

14. galactosyltransferase I (LPS core synthesis) (GALT1)
   glucosyl-inner core oligosaccharide lipid A + UDPglucose → galactosyl-glucosyl-inner core oligosaccharide lipid A + H+ + UDP  (cytosol)
   Genes: unknown gene

15. glucosyltransferase II (LPS core synthesis) (GLCTR2)
   galactosyl-glucosyl-inner core oligosaccharide lipid A + UDPglucose → glucosyl-galactosyl-glucosyl-inner core oligosaccharide lipid A + H+ + UDP  (cytosol)
   Genes: unknown gene

16. glucosyltransferase III (LPS core synthesis) (GLCTR3)
   glucosyl-galactosyl-glucosyl-inner core oligosaccharide lipid A + UDPglucose → glucosyl-glucosyl-galactosyl-glucosyl-inner core oligosaccharide lipid A + H+ + UDP  (cytosol)
   Genes: unknown gene

17. heptosyltransferase IV (LPS core synthesis) (HEPT4), EC 2.4.1.56
   ADP-L-glycero-D-manno-heptose + glucosyl-glucosyl-galactosyl-glucosyl-inner core oligosaccharide lipid A → ADP + core oligosaccharide lipid A + H+  (cytosol)
   Genes: unknown gene

18. 3-deoxy-D-manno-octulosonic acid transferase (MOAT), EC 2.4.99.12
   CMP-3-deoxy-D-manno-octulosonate + 2,3,23-Tetrakis(beta-hydroxymyristoyl)-D-glucosaminyl-1,6-beta-D-glucosamine 1,4-bisphosphate → CMP + H+ + KDO-lipid IV(A)  (cytosol)
   Genes: unknown gene

19. sedoheptulose 7-phosphate isomerase (reversible) (S7PIr)
   Sedoheptulose 7-phosphate ⇌ D-Glycero-D-manno-heptose 7-phosphate  (cytosol)
   Genes: unknown gene

20. D-glycero-D-manno-heptose 7-phosphate kinase (GMHEPK)
   ATP + D-Glycero-D-manno-heptose 7-phosphate → ADP + D-Glycero-D-manno-heptose 1,7-bisphosphate + H+  (cytosol)
   Genes: unknown gene

21. D-glycero-D-manno-heptose 1,7-bisphosphate phosphatase (GMHEPPA)
   D-Glycero-D-manno-heptose 1,7-bisphosphate + H2O → D-Glycero-D-manno-heptose 1-phosphate + phosphate  (cytosol)
   Genes: unknown gene

22. D-glycero-D-manno-hepose 1-phosphate adenyltransferase (GMHEPAT), EC 2.7.7.70
   ATP + D-Glycero-D-manno-heptose 1-phosphate + H+ → ADP-D-glycero-D-manno-heptose + Diphosphate  (cytosol)
   Genes: unknown gene

23. ADP-D-glycero-D-manno-heptose epimerase (AGMHE), EC 5.1.3.20
   ADP-D-glycero-D-manno-heptose → ADP-L-glycero-D-manno-heptose  (cytosol)
   Genes: unknown gene

24. dTDP-4-dehydrorhamnose reductase, reversible (TDPDRRr)
   dTDP-4-dehydro-6-deoxy-L-mannose(2-) + H+ + NADPH ⇌ dTDP-L-rhamnose + NADP+  (cytosol)
   Genes: g.3543.peg.1634 or g.3543.peg.1634

25. UDP-3-O-acetylglucosamine deacetylase (UHGADA), EC 3.5.1.108
   H2O + UDP-3-O-(3-hydroxytetradecanoyl)-N-acetylglucosamine → acetate + UDP-3-O-(3-hydroxytetradecanoyl)-D-glucosamine  (cytosol)
   Genes: unknown gene

26. UDP-3-O-(3-hydroxymyristoyl)glucosamine acyltransferase (U23GAAT), EC 2.3.1.191
   (R)-3-Hydroxytetradecanoyl-[acyl-carrier protein] + UDP-3-O-(3-hydroxytetradecanoyl)-D-glucosamine → acyl carrier protein + H+ + UDP-2,3-bis(3-hydroxytetradecanoyl)glucosamine  (cytosol)
   Genes: g.3543.peg.163

27. Lipid A disaccaride synthase (LPADSS), EC 2.4.1.182
   2,3-Bis(3-hydroxytetradecanoyl)-beta-D-glucosaminyl 1-phosphate + UDP-2,3-bis(3-hydroxytetradecanoyl)glucosamine → H+ + Lipid A Disaccharide + UDP  (cytosol)
   Genes: g.3543.peg.273

28. Tetraacyldisaccharide 4kinase (TDSK), EC 2.7.1.130
   ATP + Lipid A Disaccharide → ADP + H+ + 2,3,23-Tetrakis(beta-hydroxymyristoyl)-D-glucosaminyl-1,6-beta-D-glucosamine 1,4-bisphosphate  (cytosol)
   Genes: g.3543.peg.803

29. UDP-sugar hydrolase (USHD), EC 3.6.1.54
   H2O + UDP-2,3-bis(3-hydroxytetradecanoyl)glucosamine → 2 H+ + 2,3-Bis(3-hydroxytetradecanoyl)-beta-D-glucosaminyl 1-phosphate + UMP  (cytosol)
   Genes: unknown gene